One subsystem of Lactobacillus curvatus JCM 1096 = DSM 20019 (Tjmoutinho/Lactobacillus), a genome-scale metabolic model of Latilactobacillus curvatus JCM 1096 = DSM 20019: 4 reactions and 3 genes.
The model file names no subsystems; reactions are grouped by the subsystem or pathway that their identifiers have in BiGG, VMH, KEGG or MetaCyc, so a group may be only a fragment of its pathway.

1. rxn04779, EC 3.5.4.-
   H2O + H+ + Cyromazine ⇌ NH3 + N-Cyclopropylammeline  (cytosol)
   Genes: 1293592_._5_._peg_._1879

2. rxn04780, EC 3.5.4.-
   H2O + H+ + N-Cyclopropylammeline ⇌ NH3 + N-Cyclopropylammelide  (cytosol)
   Genes: 1293592_._5_._peg_._1879

3. rxn04781, EC 3.5.4.-
   H2O + H+ + N-Cyclopropylammelide ⇌ Cyanuric acid + Cyclopropylamine  (cytosol)
   Genes: 1293592_._5_._peg_._1879

4. biuret amidohydrolase, EC 3.5.1.84
   H2O + Biuret ⇌ NH3 + Allophanate  (cytosol)
   Genes: 1293592_._5_._peg_._1236 or 1293592_._5_._peg_._298

Subsystem: Atrazine degradation